Biosynthesis of secondary metabolites - Tenacibaculum mesophilum (part 1 of 2)
KEGG pathway tmp01110
Organism: Tenacibaculum mesophilum (Prokaryotes > Bacteria > Bacteroidota > Tenacibaculum)
Derived from the reference map by orthology, which does not show that the pathway is active here.
Only part of this genome's gene assignments is listed here.
Class: Pathway map

## Valine/isoleucine biosynthesis, pyruvate => valine / 2-oxobutanoate => isoleucine (module M00019, complete in this genome)
Step 1: Pyruvate <=> (S)-2-Acetolactate. (S)-2-Acetolactate + CO2 <=> 2 Pyruvate (R00226, EC 2.2.1.6). Catalysed by acetolactate synthase I/II/III large subunit: ilvB (F9Y86_14405); acetolactate synthase I/III small subunit: ilvN (F9Y86_14410).
Step 2: (S)-2-Acetolactate <=> 3-Hydroxy-3-methyl-2-oxobutanoic acid (R05071, EC 1.1.1.86). Catalysed by ketol-acid reductoisomerase: ilvC (F9Y86_14415).
Step 3: 3-Hydroxy-3-methyl-2-oxobutanoic acid <=> (R)-2,3-Dihydroxy-3-methylbutanoate. (R)-2,3-Dihydroxy-3-methylbutanoate + NADP+ <=> 3-Hydroxy-3-methyl-2-oxobutanoic acid + NADPH + H+ (R04440, EC 1.1.1.86). Catalysed by ketol-acid reductoisomerase: ilvC.
- Alternative to steps 2-3: (S)-2-Acetolactate => (R)-2,3-Dihydroxy-3-methylbutanoate. (R)-2,3-Dihydroxy-3-methylbutanoate + NADP+ <=> (S)-2-Acetolactate + NADPH + H+ (R04439, EC 1.1.1.86). Catalysed by ketol-acid reductoisomerase: ilvC.
Step 4: (R)-2,3-Dihydroxy-3-methylbutanoate <=> 3-Methyl-2-oxobutanoic acid. (R)-2,3-Dihydroxy-3-methylbutanoate <=> 3-Methyl-2-oxobutanoic acid + H2O (R04441, EC 4.2.1.9). Catalysed by dihydroxy-acid dehydratase: ilvD (F9Y86_14400).
Step 5: 3-Methyl-2-oxobutanoic acid <=> L-Valine. L-Valine + 2-Oxoglutarate <=> 3-Methyl-2-oxobutanoic acid + L-Glutamate (R01214, EC 2.6.1.42). Catalysed by branched-chain amino acid aminotransferase: F9Y86_10600, F9Y86_13145, F9Y86_14395.
Step 6: New starting compound: 2-Oxobutanoate <=> (S)-2-Aceto-2-hydroxybutanoate. Pyruvate + 2-Oxobutanoate <=> (S)-2-Aceto-2-hydroxybutanoate + CO2 (R08648, EC 2.2.1.6). Catalysed by acetolactate synthase I/II/III large subunit: ilvB; acetolactate synthase I/III small subunit: ilvN.
Step 7: (S)-2-Aceto-2-hydroxybutanoate <=> (R)-3-Hydroxy-3-methyl-2-oxopentanoate (R05069, EC 1.1.1.86). Catalysed by ketol-acid reductoisomerase: ilvC.
Step 8: (R)-3-Hydroxy-3-methyl-2-oxopentanoate <=> (R)-2,3-Dihydroxy-3-methylpentanoate. (R)-2,3-Dihydroxy-3-methylpentanoate + NADP+ <=> (R)-3-Hydroxy-3-methyl-2-oxopentanoate + NADPH + H+ (R05068, EC 1.1.1.86). Catalysed by ketol-acid reductoisomerase: ilvC.
Step 9: (R)-2,3-Dihydroxy-3-methylpentanoate <=> (S)-3-Methyl-2-oxopentanoic acid. (R)-2,3-Dihydroxy-3-methylpentanoate <=> (S)-3-Methyl-2-oxopentanoic acid + H2O (R05070, EC 4.2.1.9). Catalysed by dihydroxy-acid dehydratase: ilvD.
Step 10: (S)-3-Methyl-2-oxopentanoic acid <=> L-Isoleucine. L-Isoleucine + 2-Oxoglutarate <=> (S)-3-Methyl-2-oxopentanoic acid + L-Glutamate (R02199, EC 2.6.1.42). Catalysed by branched-chain amino acid aminotransferase: F9Y86_10600, F9Y86_13145, F9Y86_14395.

## Histidine biosynthesis, PRPP => histidine (module M00026, complete in this genome)
Step 1: 5-Phospho-alpha-D-ribose 1-diphosphate <=> 1-(5-Phospho-D-ribosyl)-ATP. 1-(5-Phospho-D-ribosyl)-ATP + Diphosphate <=> ATP + 5-Phospho-alpha-D-ribose 1-diphosphate (R01071, EC 2.4.2.17). Catalysed by ATP phosphoribosyltransferase: F9Y86_00855.
Step 2: 1-(5-Phospho-D-ribosyl)-ATP <=> Phosphoribosyl-AMP. 1-(5-Phospho-D-ribosyl)-ATP + H2O <=> Phosphoribosyl-AMP + Diphosphate (R04035, EC 3.6.1.31). Catalysed by phosphoribosyl-AMP cyclohydrolase / phosphoribosyl-ATP pyrophosphohydrolase: F9Y86_00820.
Step 3: Phosphoribosyl-AMP <=> 5-(5-Phospho-D-ribosylaminoformimino)-1-(5-phosphoribosyl)-imidazole-4-carboxamide. Phosphoribosyl-AMP + H2O <=> 5-(5-Phospho-D-ribosylaminoformimino)-1-(5-phosphoribosyl)-imidazole-4-carboxamide (R04037, EC 3.5.4.19). Catalysed by phosphoribosyl-AMP cyclohydrolase / phosphoribosyl-ATP pyrophosphohydrolase: F9Y86_00820.
Step 4: 5-(5-Phospho-D-ribosylaminoformimino)-1-(5-phosphoribosyl)-imidazole-4-carboxamide <=> N-(5'-Phospho-D-1'-ribulosylformimino)-5-amino-1-(5''-phospho-D-ribosyl)-4-imidazolecarboxamide (R04640, EC 5.3.1.16). Catalysed by phosphoribosylformimino-5-aminoimidazole carboxamide ribotide isomerase: hisA (F9Y86_00830).
Step 5: N-(5'-Phospho-D-1'-ribulosylformimino)-5-amino-1-(5''-phospho-D-ribosyl)-4-imidazolecarboxamide <=> D-erythro-1-(Imidazol-4-yl)glycerol 3-phosphate. N-(5'-Phospho-D-1'-ribulosylformimino)-5-amino-1-(5''-phospho-D-ribosyl)-4-imidazolecarboxamide + L-Glutamine <=> D-erythro-1-(Imidazol-4-yl)glycerol 3-phosphate + 1-(5'-Phosphoribosyl)-5-amino-4-imidazolecarboxamide + L-Glutamate (R04558, EC 4.3.2.10). Catalysed by imidazole glycerol-phosphate synthase subunit HisF: hisF (F9Y86_00825); imidazole glycerol-phosphate synthase subunit HisH: hisH (F9Y86_00835).
Step 6: D-erythro-1-(Imidazol-4-yl)glycerol 3-phosphate <=> 3-(Imidazol-4-yl)-2-oxopropyl phosphate. D-erythro-1-(Imidazol-4-yl)glycerol 3-phosphate <=> 3-(Imidazol-4-yl)-2-oxopropyl phosphate + H2O (R03457, EC 4.2.1.19). Catalysed by imidazoleglycerol-phosphate dehydratase / histidinol-phosphatase: hisB (F9Y86_00840).
Step 7: 3-(Imidazol-4-yl)-2-oxopropyl phosphate <=> L-Histidinol phosphate. L-Histidinol phosphate + 2-Oxoglutarate <=> 3-(Imidazol-4-yl)-2-oxopropyl phosphate + L-Glutamate (R03243, EC 2.6.1.9). Catalysed by histidinol-phosphate aminotransferase: hisC (F9Y86_00845).
Step 8: L-Histidinol phosphate <=> L-Histidinol. L-Histidinol phosphate + H2O <=> L-Histidinol + Orthophosphate (R03013, EC 3.1.3.15). Catalysed by imidazoleglycerol-phosphate dehydratase / histidinol-phosphatase: hisB.
Step 9: L-Histidinol <=> L-Histidinal. L-Histidinol + NAD+ <=> L-Histidinal + NADH + H+ (R03012, EC 1.1.1.23). Catalysed by histidinol dehydrogenase: hisD (F9Y86_00850).
Step 10: L-Histidinal <=> L-Histidine. L-Histidinal + H2O + NAD+ <=> L-Histidine + NADH + H+ (R01163, EC 1.1.1.23). Catalysed by histidinol dehydrogenase: hisD.

## Heme biosynthesis, plants and bacteria, glutamate => heme (module M00121, complete in this genome)
Step 1: L-Glutamate <=> L-Glutamyl-tRNA(Glu). tRNA(Glu) + L-Glutamate + ATP <=> L-Glutamyl-tRNA(Glu) + Diphosphate + AMP (R05578, EC 6.1.1.17). Catalysed by glutamyl-tRNA synthetase: F9Y86_07725.
Step 2: L-Glutamyl-tRNA(Glu) <=> (S)-4-Amino-5-oxopentanoate. L-Glutamyl-tRNA(Glu) + NADPH + H+ <=> (S)-4-Amino-5-oxopentanoate + tRNA(Glu) + NADP+ (R04109, EC 1.2.1.70). Catalysed by glutamyl-tRNA reductase: hemA (F9Y86_02130).
Step 3: (S)-4-Amino-5-oxopentanoate <=> 5-Aminolevulinate. 5-Aminolevulinate <=> (S)-4-Amino-5-oxopentanoate (R02272, EC 5.4.3.8). Catalysed by glutamate-1-semialdehyde 2,1-aminomutase: hemL (F9Y86_02105).
Step 4: 5-Aminolevulinate <=> Porphobilinogen. 2 5-Aminolevulinate <=> Porphobilinogen + 2 H2O (R00036, EC 4.2.1.24). Catalysed by porphobilinogen synthase: hemB (F9Y86_02110).
Step 5: Porphobilinogen <=> Hydroxymethylbilane. 4 Porphobilinogen + H2O <=> Hydroxymethylbilane + 4 Ammonia (R00084, EC 2.5.1.61). Catalysed by hydroxymethylbilane synthase: hemC (F9Y86_02125).
Step 6: Hydroxymethylbilane <=> Uroporphyrinogen III. Hydroxymethylbilane <=> Uroporphyrinogen III + H2O (R03165, EC 4.2.1.75). Catalysed by uroporphyrinogen-III synthase: F9Y86_08645.
Step 7: Uroporphyrinogen III <=> Coproporphyrinogen III. Uroporphyrinogen III <=> Coproporphyrinogen III + 4 CO2 (R03197, EC 4.1.1.37). Catalysed by uroporphyrinogen decarboxylase: hemE (F9Y86_02100).
Step 8: Coproporphyrinogen III <=> Protoporphyrinogen IX. Coproporphyrinogen III + Oxygen <=> Protoporphyrinogen IX + 2 CO2 + 2 H2O (R03220, EC 1.3.3.3). Catalysed by coproporphyrinogen III oxidase: hemF (F9Y86_02085). Alternatively: Coproporphyrinogen III + 2 S-Adenosyl-L-methionine <=> Protoporphyrinogen IX + 2 CO2 + 2 L-Methionine + 2 5'-Deoxyadenosine (R06895, EC 1.3.98.3). Catalysed by oxygen-independent coproporphyrinogen III oxidase: hemN (F9Y86_03855).
Step 9: Protoporphyrinogen IX => Protoporphyrin. Reaction R03222 or R09489 or R12605.
Step 10: Protoporphyrin <=> Heme. Protoporphyrin + Fe2+ <=> Heme + 2 H+ (R00310, EC 4.98.1.1). Catalysed by protoporphyrin/coproporphyrin ferrochelatase: F9Y86_02145.

## Lysine biosynthesis, DAP aminotransferase pathway, aspartate => lysine (module M00527, complete in this genome)
Step 1: L-Aspartate <=> 4-Phospho-L-aspartate. ATP + L-Aspartate <=> ADP + 4-Phospho-L-aspartate (R00480, EC 2.7.2.4). Catalysed by aspartate kinase: F9Y86_06920; bifunctional aspartokinase / homoserine dehydrogenase 1: thrA (F9Y86_00975), thrA (F9Y86_01365).
Step 2: 4-Phospho-L-aspartate <=> L-Aspartate 4-semialdehyde. L-Aspartate 4-semialdehyde + Orthophosphate + NADP+ <=> 4-Phospho-L-aspartate + NADPH + H+ (R02291, EC 1.2.1.11). Catalysed by aspartate-semialdehyde dehydrogenase: F9Y86_08155.
Step 3: L-Aspartate 4-semialdehyde <=> (2S,4S)-4-Hydroxy-2,3,4,5-tetrahydrodipicolinate. L-Aspartate 4-semialdehyde + Pyruvate <=> (2S,4S)-4-Hydroxy-2,3,4,5-tetrahydrodipicolinate + H2O (R10147, EC 4.3.3.7). Catalysed by 4-hydroxy-tetrahydrodipicolinate synthase: F9Y86_13420.
Step 4: (2S,4S)-4-Hydroxy-2,3,4,5-tetrahydrodipicolinate <=> 2,3,4,5-Tetrahydrodipicolinate. 2,3,4,5-Tetrahydrodipicolinate + NAD+ + H2O <=> (2S,4S)-4-Hydroxy-2,3,4,5-tetrahydrodipicolinate + NADH + H+ (R04198, EC 1.17.1.8). Catalysed by 4-hydroxy-tetrahydrodipicolinate reductase: dapB (F9Y86_02235). Alternatively: 2,3,4,5-Tetrahydrodipicolinate + NADP+ + H2O <=> (2S,4S)-4-Hydroxy-2,3,4,5-tetrahydrodipicolinate + NADPH + H+ (R04199, EC 1.17.1.8). Catalysed by 4-hydroxy-tetrahydrodipicolinate reductase: dapB.
Step 5: 2,3,4,5-Tetrahydrodipicolinate <=> LL-2,6-Diaminoheptanedioate. LL-2,6-Diaminoheptanedioate + 2-Oxoglutarate <=> 2,3,4,5-Tetrahydrodipicolinate + L-Glutamate + H2O (R07613, EC 2.6.1.83). Catalysed by LL-diaminopimelate aminotransferase: F9Y86_10520.
Step 6: LL-2,6-Diaminoheptanedioate <=> meso-2,6-Diaminoheptanedioate (R02735, EC 5.1.1.7). Catalysed by diaminopimelate epimerase: F9Y86_13365.
Step 7: meso-2,6-Diaminoheptanedioate <=> L-Lysine. meso-2,6-Diaminoheptanedioate <=> L-Lysine + CO2 (R00451, EC 4.1.1.20). Catalysed by diaminopimelate decarboxylase: lysA (F9Y86_00770).

## Tryptophan biosynthesis, chorismate => tryptophan (module M00023, complete in this genome)
Step 1: Chorismate <=> Anthranilate. Chorismate + Ammonia <=> Anthranilate + Pyruvate + H2O (R00985, EC 4.1.3.27). Catalysed by anthranilate synthase component I: F9Y86_11250; anthranilate synthase component II: F9Y86_11255. Alternatively: Chorismate + L-Glutamine <=> Anthranilate + Pyruvate + L-Glutamate (R00986, EC 4.1.3.27). Catalysed by anthranilate synthase component I: F9Y86_11250; anthranilate synthase component II: F9Y86_11255.
Step 2: Anthranilate <=> N-(5-Phospho-D-ribosyl)anthranilate. N-(5-Phospho-D-ribosyl)anthranilate + Diphosphate <=> Anthranilate + 5-Phospho-alpha-D-ribose 1-diphosphate (R01073, EC 2.4.2.18). Catalysed by anthranilate phosphoribosyltransferase: trpD (F9Y86_11260).
Step 3: N-(5-Phospho-D-ribosyl)anthranilate <=> 1-(2-Carboxyphenylamino)-1-deoxy-D-ribulose 5-phosphate (R03509, EC 5.3.1.24). Catalysed by phosphoribosylanthranilate isomerase: F9Y86_11275.
Step 4: 1-(2-Carboxyphenylamino)-1-deoxy-D-ribulose 5-phosphate <=> Indoleglycerol phosphate. 1-(2-Carboxyphenylamino)-1-deoxy-D-ribulose 5-phosphate <=> Indoleglycerol phosphate + CO2 + H2O (R03508, EC 4.1.1.48). Catalysed by indole-3-glycerol phosphate synthase: trpC (F9Y86_11270).
Step 5: Indoleglycerol phosphate <=> L-Tryptophan. L-Serine + Indoleglycerol phosphate <=> L-Tryptophan + D-Glyceraldehyde 3-phosphate + H2O (R02722, EC 4.2.1.20). Catalysed by tryptophan synthase alpha chain: F9Y86_11285; tryptophan synthase beta chain: trpB (F9Y86_11280).

## Glyoxylate cycle (module M00012, complete in this genome)
Step 1: Acetyl-CoA + Oxaloacetate <=> Citrate. Citrate + CoA <=> Acetyl-CoA + H2O + Oxaloacetate (R00351, EC 2.3.3.1). Catalysed by citrate synthase: F9Y86_12185.
Step 2: Citrate <=> cis-Aconitate. Citrate <=> cis-Aconitate + H2O (R01325, EC 4.2.1.3). Catalysed by aconitate hydratase 2 / 2-methylisocitrate dehydratase: F9Y86_14680; aconitate hydratase A / 2-methylisocitrate dehydratase: F9Y86_14685.
Step 3: cis-Aconitate <=> Isocitrate. Isocitrate <=> cis-Aconitate + H2O (R01900, EC 4.2.1.3). Catalysed by aconitate hydratase 2 / 2-methylisocitrate dehydratase: F9Y86_14680; aconitate hydratase A / 2-methylisocitrate dehydratase: F9Y86_14685.
Step 4: Isocitrate <=> Glyoxylate. Isocitrate <=> Succinate + Glyoxylate (R00479, EC 4.1.3.1). Catalysed by isocitrate/methylisocitrate lyase: F9Y86_13750.
Step 5: Acetyl-CoA + Glyoxylate <=> (S)-Malate. (S)-Malate + CoA <=> Acetyl-CoA + H2O + Glyoxylate (R00472, EC 2.3.3.9). Catalysed by malate synthase: aceB (F9Y86_13745).
Step 6: (S)-Malate <=> Oxaloacetate. (S)-Malate + NAD+ <=> Oxaloacetate + NADH + H+ (R00342, EC 1.1.1.37). Catalysed by malate dehydrogenase: mdh (F9Y86_11215).

## Threonine biosynthesis, aspartate => homoserine => threonine (module M00018, complete in this genome)
Step 1: L-Aspartate <=> 4-Phospho-L-aspartate. Reaction R00480 (F9Y86_06920, thrA), as in step 1 of module M00527.
Step 2: 4-Phospho-L-aspartate <=> L-Aspartate 4-semialdehyde. Reaction R02291 (F9Y86_08155), as in step 2 of module M00527.
Step 3: L-Aspartate 4-semialdehyde <=> L-Homoserine. L-Homoserine + NAD+ <=> L-Aspartate 4-semialdehyde + NADH + H+ (R01773, EC 1.1.1.3). Catalysed by bifunctional aspartokinase / homoserine dehydrogenase 1: thrA. Alternatively: L-Homoserine + NADP+ <=> L-Aspartate 4-semialdehyde + NADPH + H+ (R01775, EC 1.1.1.3). Catalysed by bifunctional aspartokinase / homoserine dehydrogenase 1: thrA.
Step 4: L-Homoserine <=> O-Phospho-L-homoserine. ATP + L-Homoserine <=> ADP + O-Phospho-L-homoserine (R01771, EC 2.7.1.39). Catalysed by homoserine kinase: F9Y86_00980.
Step 5: O-Phospho-L-homoserine <=> L-Threonine. O-Phospho-L-homoserine + H2O <=> L-Threonine + Orthophosphate (R01466, EC 4.2.3.1). Catalysed by threonine synthase: thrC (F9Y86_00985).

## Lycopene biosynthesis, geranylgeranyl-PP => lycopene (module M00097, complete in this genome)
Step 1: Geranylgeranyl diphosphate <=> Prephytoene diphosphate. 2 Geranylgeranyl diphosphate <=> Diphosphate + Prephytoene diphosphate (R02065, EC 2.5.1.32). Catalysed by 15-cis-phytoene synthase: F9Y86_09740.
Step 2: Prephytoene diphosphate <=> 15-cis-Phytoene. Prephytoene diphosphate <=> Diphosphate + 15-cis-Phytoene (R04218, EC 2.5.1.32). Catalysed by 15-cis-phytoene synthase: F9Y86_09740.
Step 3: 15-cis-Phytoene <=> 15,9'-dicis-Phytofluene. Reaction R09653.
Step 4: 15,9'-dicis-Phytofluene <=> 9,15,9'-tricis-zeta-Carotene. Reaction R09654.
Step 5: 9,15,9'-tricis-zeta-Carotene <=> 9,9'-dicis-zeta-Carotene. Reaction R09655.
Step 6: 9,9'-dicis-zeta-Carotene <=> 7,9,9'-tricis-Neurosporene. Reaction R09656.
Step 7: 7,9,9'-tricis-Neurosporene <=> 7,9,7',9'-tetracis-Lycopene. Reaction R09658.
Step 8: 7,9,7',9'-tetracis-Lycopene <=> Lycopene. Reaction R07512.
Step 9: From the product of step 2: 15-cis-Phytoene <=> all-trans-Phytofluene. 15-cis-Phytoene + Acceptor <=> all-trans-Phytofluene + Reduced acceptor (R09692, EC 1.3.99.28, 1.3.99.29, 1.3.99.31). Catalysed by phytoene desaturase: crtI (F9Y86_09735).
Step 10: all-trans-Phytofluene <=> all-trans-zeta-Carotene. all-trans-Phytofluene + Acceptor <=> all-trans-zeta-Carotene + Reduced acceptor (R04787, EC 1.3.99.28, 1.3.99.29, 1.3.99.31). Catalysed by phytoene desaturase: crtI.
Step 11: all-trans-zeta-Carotene <=> all-trans-Neurosporene. all-trans-zeta-Carotene + Reduced acceptor + Oxygen <=> all-trans-Neurosporene + 2 H2O + Acceptor (R04798, EC 1.3.99.26, 1.3.99.28, 1.3.99.31). Catalysed by phytoene desaturase: crtI.
Step 12: all-trans-Neurosporene <=> Lycopene. all-trans-Neurosporene + Reduced acceptor + Oxygen <=> Lycopene + Acceptor + 2 H2O (R04800, EC 1.3.99.26, 1.3.99.31). Catalysed by phytoene desaturase: crtI.

## Leucine biosynthesis, 2-oxoisovalerate => 2-oxoisocaproate (module M00432, complete in this genome)
Step 1: 3-Methyl-2-oxobutanoic acid + Acetyl-CoA <=> alpha-Isopropylmalate. alpha-Isopropylmalate + CoA <=> Acetyl-CoA + 3-Methyl-2-oxobutanoic acid + H2O (R01213, EC 2.3.3.13). Catalysed by 2-isopropylmalate synthase: F9Y86_13905.
Step 2: alpha-Isopropylmalate <=> (2R,3S)-3-Isopropylmalate. alpha-Isopropylmalate <=> 2-Isopropylmaleate + H2O (R03968, EC 4.2.1.33). Catalysed by 3-isopropylmalate/(R)-2-methylmalate dehydratase large subunit: leuC (F9Y86_13910); 3-isopropylmalate/(R)-2-methylmalate dehydratase small subunit: leuD (F9Y86_13915). Then: (2R,3S)-3-Isopropylmalate <=> 2-Isopropylmaleate + H2O (R04001, EC 4.2.1.33). Catalysed by 3-isopropylmalate/(R)-2-methylmalate dehydratase large subunit: leuC; 3-isopropylmalate/(R)-2-methylmalate dehydratase small subunit: leuD.
Step 3: (2R,3S)-3-Isopropylmalate => 4-Methyl-2-oxopentanoate. (2R,3S)-3-Isopropylmalate + NAD+ <=> (2S)-2-Isopropyl-3-oxosuccinate + NADH + H+ (R04426, EC 1.1.1.85). Catalysed by 3-isopropylmalate dehydrogenase: leuB (F9Y86_13920). Then: 4-Methyl-2-oxopentanoate + CO2 <=> (2S)-2-Isopropyl-3-oxosuccinate (R01652). Non-enzymatic.

## dTDP-L-Rha biosynthesis, Glc-1P => dTDP-L-Rha (module M00793, complete in this genome)
Step 1: D-Glucose 1-phosphate <=> dTDP-glucose. dTTP + D-Glucose 1-phosphate <=> Diphosphate + dTDP-glucose (R02328, EC 2.7.7.24). Catalysed by glucose-1-phosphate thymidylyltransferase: rfbA (F9Y86_04635), F9Y86_07820.
Step 2: dTDP-glucose <=> dTDP-4-oxo-6-deoxy-D-glucose. dTDP-glucose <=> dTDP-4-oxo-6-deoxy-D-glucose + H2O (R06513, EC 4.2.1.46). Catalysed by dTDP-glucose 4,6-dehydratase: rfbB (F9Y86_04625).
Step 3: dTDP-4-oxo-6-deoxy-D-glucose <=> dTDP-4-dehydro-beta-L-rhamnose (R06514, EC 5.1.3.13). Catalysed by dTDP-4-dehydrorhamnose 3,5-epimerase: rfbC (F9Y86_04630).
Step 4: dTDP-4-dehydro-beta-L-rhamnose <=> dTDP-L-rhamnose. dTDP-L-rhamnose + NADP+ <=> dTDP-4-dehydro-beta-L-rhamnose + NADPH + H+ (R02777, EC 1.1.1.133). Catalysed by dTDP-4-dehydrorhamnose reductase: F9Y86_03985.

## C10-C20 isoprenoid biosynthesis, bacteria (module M00364, complete in this genome)
Step 1: Dimethylallyl diphosphate + Isopentenyl diphosphate <=> Geranyl diphosphate. Dimethylallyl diphosphate + Isopentenyl diphosphate <=> Diphosphate + Geranyl diphosphate (R01658, EC 2.5.1.1). Catalysed by geranylgeranyl diphosphate synthase, type II: F9Y86_09440.
Step 2: Geranyl diphosphate + Isopentenyl diphosphate <=> trans,trans-Farnesyl diphosphate. Geranyl diphosphate + Isopentenyl diphosphate <=> Diphosphate + trans,trans-Farnesyl diphosphate (R02003, EC 2.5.1.10). Catalysed by geranylgeranyl diphosphate synthase, type II: F9Y86_09440.
Step 3: trans,trans-Farnesyl diphosphate + Isopentenyl diphosphate <=> Geranylgeranyl diphosphate. trans,trans-Farnesyl diphosphate + Isopentenyl diphosphate <=> Diphosphate + Geranylgeranyl diphosphate (R02061, EC 2.5.1.29). Catalysed by geranylgeranyl diphosphate synthase, type II: F9Y86_09440.

## Riboflavin biosynthesis, plants and bacteria, GTP => riboflavin/FMN/FAD (module M00125, partly present)
Step 1: GTP <=> 2,5-Diamino-6-(5-phospho-D-ribosylamino)pyrimidin-4(3H)-one. GTP + 4 H2O <=> Formate + 2,5-Diamino-6-(5-phospho-D-ribosylamino)pyrimidin-4(3H)-one + 2 Orthophosphate (R00425, EC 3.5.4.25). Catalysed by 3,4-dihydroxy 2-butanone 4-phosphate synthase / GTP cyclohydrolase II: ribB (F9Y86_12770).
Step 2: 2,5-Diamino-6-(5-phospho-D-ribosylamino)pyrimidin-4(3H)-one <=> 5-Amino-6-(5'-phosphoribosylamino)uracil. 2,5-Diamino-6-(5-phospho-D-ribosylamino)pyrimidin-4(3H)-one + H2O <=> 5-Amino-6-(5'-phosphoribosylamino)uracil + Ammonia (R03459, EC 3.5.4.26). Catalysed by diaminohydroxyphosphoribosylaminopyrimidine deaminase / 5-amino-6-(5-phosphoribosylamino)uracil reductase: ribD (F9Y86_00475).
Step 3: 5-Amino-6-(5'-phosphoribosylamino)uracil <=> 5-Amino-6-(5'-phospho-D-ribitylamino)uracil. 5-Amino-6-(5'-phospho-D-ribitylamino)uracil + NADP+ <=> 5-Amino-6-(5'-phosphoribosylamino)uracil + NADPH + H+ (R03458, EC 1.1.1.193). Catalysed by diaminohydroxyphosphoribosylaminopyrimidine deaminase / 5-amino-6-(5-phosphoribosylamino)uracil reductase: ribD.
Step 4: 5-Amino-6-(5'-phospho-D-ribitylamino)uracil <=> 5-Amino-6-(1-D-ribitylamino)uracil. Reaction R07280.
Step 5: New starting compound: D-Ribulose 5-phosphate <=> L-3,4-Dihydroxybutan-2-one 4-phosphate. D-Ribulose 5-phosphate <=> L-3,4-Dihydroxybutan-2-one 4-phosphate + Formate (R07281, EC 4.1.99.12). Catalysed by 3,4-dihydroxy 2-butanone 4-phosphate synthase / GTP cyclohydrolase II: ribB.
Step 6: 5-Amino-6-(1-D-ribitylamino)uracil + L-3,4-Dihydroxybutan-2-one 4-phosphate <=> 6,7-Dimethyl-8-(D-ribityl)lumazine. 5-Amino-6-(1-D-ribitylamino)uracil + L-3,4-Dihydroxybutan-2-one 4-phosphate <=> 6,7-Dimethyl-8-(D-ribityl)lumazine + 2 H2O + Orthophosphate (R04457, EC 2.5.1.78). Catalysed by 6,7-dimethyl-8-ribityllumazine synthase: F9Y86_03085.
Step 7: 6,7-Dimethyl-8-(D-ribityl)lumazine <=> Riboflavin. 2 6,7-Dimethyl-8-(D-ribityl)lumazine <=> Riboflavin + 5-Amino-6-(1-D-ribitylamino)uracil (R00066, EC 2.5.1.9). Catalysed by riboflavin synthase: F9Y86_09400.
Step 8: Riboflavin <=> FMN. ATP + Riboflavin <=> ADP + FMN (R00549, EC 2.7.1.26). Catalysed by riboflavin kinase / FMN adenylyltransferase: F9Y86_07065.
Step 9: FMN <=> FAD. ATP + FMN <=> Diphosphate + FAD (R00161, EC 2.7.7.2). Catalysed by riboflavin kinase / FMN adenylyltransferase: F9Y86_07065.

## Menaquinone biosynthesis, chorismate (+ polyprenyl-PP) => menaquinol (module M00116, partly present)
Step 1: Chorismate <=> Isochorismate (R01717, EC 5.4.4.2). Catalysed by isochorismate synthase: F9Y86_12955.
Step 2: Isochorismate <=> 2-Succinyl-5-enolpyruvyl-6-hydroxy-3-cyclohexene-1-carboxylate. Isochorismate + 2-Oxoglutarate <=> 2-Succinyl-5-enolpyruvyl-6-hydroxy-3-cyclohexene-1-carboxylate + CO2 (R08165, EC 2.2.1.9). Catalysed by 2-succinyl-5-enolpyruvyl-6-hydroxy-3-cyclohexene-1-carboxylate synthase: menD (F9Y86_02860).
Step 3: 2-Succinyl-5-enolpyruvyl-6-hydroxy-3-cyclohexene-1-carboxylate <=> (1R,6R)-6-Hydroxy-2-succinylcyclohexa-2,4-diene-1-carboxylate. Reaction R08166.
Step 4: (1R,6R)-6-Hydroxy-2-succinylcyclohexa-2,4-diene-1-carboxylate <=> 2-Succinylbenzoate. 2-Succinylbenzoate + H2O <=> (1R,6R)-6-Hydroxy-2-succinylcyclohexa-2,4-diene-1-carboxylate (R04031, EC 4.2.1.113). Catalysed by o-succinylbenzoate synthase: F9Y86_13705.
Step 5: 2-Succinylbenzoate <=> 2-Succinylbenzoyl-CoA. ATP + 2-Succinylbenzoate + CoA <=> AMP + Diphosphate + 2-Succinylbenzoyl-CoA (R04030, EC 6.2.1.26). Catalysed by o-succinylbenzoate---CoA ligase: F9Y86_13715.
Step 6: 2-Succinylbenzoyl-CoA <=> 1,4-Dihydroxy-2-naphthoyl-CoA. 2-Succinylbenzoyl-CoA <=> 1,4-Dihydroxy-2-naphthoyl-CoA + H2O (R07263, EC 4.1.3.36). Catalysed by naphthoate synthase: F9Y86_02845.
Step 7: 1,4-Dihydroxy-2-naphthoyl-CoA <=> 1,4-Dihydroxy-2-naphthoate. 1,4-Dihydroxy-2-naphthoyl-CoA + H2O <=> 1,4-Dihydroxy-2-naphthoate + CoA (R07262, EC 3.1.2.28). Catalysed by 1,4-dihydroxy-2-naphthoyl-CoA hydrolase: F9Y86_12965.
Step 8: 1,4-Dihydroxy-2-naphthoate + all-trans-Polyprenyl diphosphate <=> Demethylmenaquinol. all-trans-Polyprenyl diphosphate + 1,4-Dihydroxy-2-naphthoate <=> Demethylmenaquinol + Diphosphate + CO2 (R10757, EC 2.5.1.74). Catalysed by 1,4-dihydroxy-2-naphthoate polyprenyltransferase: menA (F9Y86_13685).
Step 9: Demethylmenaquinol <=> Menaquinol. Demethylmenaquinol + S-Adenosyl-L-methionine <=> Menaquinol + S-Adenosyl-L-homocysteine (R09736, EC 2.1.1.163). Catalysed by demethylmenaquinone methyltransferase / 2-methoxy-6-polyprenyl-1,4-benzoquinol methylase: ubiE (F9Y86_05330).

## Siroheme biosynthesis, glutamyl-tRNA => siroheme (module M00846, partly present)
Step 1: L-Glutamyl-tRNA(Glu) <=> (S)-4-Amino-5-oxopentanoate. Reaction R04109 (hemA), as in step 2 of module M00121.
Step 2: (S)-4-Amino-5-oxopentanoate <=> 5-Aminolevulinate. Reaction R02272 (hemL), as in step 3 of module M00121.
Step 3: 5-Aminolevulinate <=> Porphobilinogen. Reaction R00036 (hemB), as in step 4 of module M00121.
Step 4: Porphobilinogen <=> Hydroxymethylbilane. Reaction R00084 (hemC), as in step 5 of module M00121.
Step 5: Hydroxymethylbilane <=> Uroporphyrinogen III. Reaction R03165 (F9Y86_08645), as in step 6 of module M00121.
Step 6: Uroporphyrinogen III <=> Precorrin 2. 2 S-Adenosyl-L-methionine + Uroporphyrinogen III <=> 2 S-Adenosyl-L-homocysteine + Precorrin 2 (R03194, EC 2.1.1.107). Catalysed by uroporphyrin-III C-methyltransferase: cobA (F9Y86_01320).
Step 7: Precorrin 2 <=> Sirohydrochlorin. Precorrin 2 + NAD+ <=> Sirohydrochlorin + NADH + H+ (R03947, EC 1.3.1.76). Catalysed by precorrin-2 dehydrogenase: F9Y86_01310.
Step 8: Sirohydrochlorin <=> Siroheme. Reaction R02864.

## Shikimate pathway, phosphoenolpyruvate + erythrose-4P => chorismate (module M00022, partly present)
Step 1: Phosphoenolpyruvate + D-Erythrose 4-phosphate <=> 2-Dehydro-3-deoxy-D-arabino-heptonate 7-phosphate. Reaction R01826.
Step 2: 2-Dehydro-3-deoxy-D-arabino-heptonate 7-phosphate <=> 3-Dehydroquinate. 2-Dehydro-3-deoxy-D-arabino-heptonate 7-phosphate <=> 3-Dehydroquinate + Orthophosphate (R03083, EC 4.2.3.4). Catalysed by 3-dehydroquinate synthase: aroB (F9Y86_00680).
Step 3: 3-Dehydroquinate <=> 3-Dehydroshikimate. 3-Dehydroquinate <=> 3-Dehydroshikimate + H2O (R03084, EC 4.2.1.10). Catalysed by 3-dehydroquinate dehydratase II: aroQ (F9Y86_15165).
Step 4: 3-Dehydroshikimate <=> Shikimate. Reaction R02413.
Step 5: Shikimate <=> Shikimate 3-phosphate. ATP + Shikimate <=> ADP + Shikimate 3-phosphate (R02412, EC 2.7.1.71). Catalysed by shikimate kinase: F9Y86_00370.
Step 6: Shikimate 3-phosphate <=> 5-O-(1-Carboxyvinyl)-3-phosphoshikimate. Phosphoenolpyruvate + Shikimate 3-phosphate <=> Orthophosphate + 5-O-(1-Carboxyvinyl)-3-phosphoshikimate (R03460, EC 2.5.1.19). Catalysed by 3-phosphoshikimate 1-carboxyvinyltransferase: F9Y86_10705.
Step 7: 5-O-(1-Carboxyvinyl)-3-phosphoshikimate <=> Chorismate. 5-O-(1-Carboxyvinyl)-3-phosphoshikimate <=> Chorismate + Orthophosphate (R01714, EC 4.2.3.5). Catalysed by chorismate synthase: aroC (F9Y86_02990).

## Pantothenate biosynthesis, valine/L-aspartate => pantothenate (module M00119, partly present)
Step 1: L-Valine <=> 3-Methyl-2-oxobutanoic acid. Reaction R01214 (F9Y86_10600, F9Y86_13145, F9Y86_14395), as in step 5 of module M00019.
Step 2: 3-Methyl-2-oxobutanoic acid <=> 2-Dehydropantoate. 5,10-Methylenetetrahydrofolate + 3-Methyl-2-oxobutanoic acid + H2O <=> Tetrahydrofolate + 2-Dehydropantoate (R01226, EC 2.1.2.11). Catalysed by 3-methyl-2-oxobutanoate hydroxymethyltransferase: panB (F9Y86_08880).
Step 3: 2-Dehydropantoate <=> (R)-Pantoate. Reaction R02472.
Step 4: New starting compound: L-Aspartate <=> beta-Alanine. L-Aspartate <=> beta-Alanine + CO2 (R00489, EC 4.1.1.11). Catalysed by aspartate 1-decarboxylase: F9Y86_06800.
Step 5: (R)-Pantoate + beta-Alanine <=> Pantothenate. ATP + (R)-Pantoate + beta-Alanine <=> AMP + Diphosphate + Pantothenate (R02473, EC 6.3.2.1). Catalysed by pantoate--beta-alanine ligase: F9Y86_06805.

## C5 isoprenoid biosynthesis, mevalonate pathway (module M00095, partly present)
Step 1: Acetyl-CoA <=> Acetoacetyl-CoA. 2 Acetyl-CoA <=> CoA + Acetoacetyl-CoA (R00238, EC 2.3.1.16, 2.3.1.9). Catalysed by acetyl-CoA C-acetyltransferase: F9Y86_12345; acetyl-CoA acyltransferase: F9Y86_04175.
Step 2: Acetoacetyl-CoA + Acetyl-CoA <=> (S)-3-Hydroxy-3-methylglutaryl-CoA. Reaction R01978.
Step 3: (S)-3-Hydroxy-3-methylglutaryl-CoA <=> (R)-Mevalonate. Reaction R02082.
Step 4: (R)-Mevalonate <=> (R)-5-Phosphomevalonate. ATP + (R)-Mevalonate <=> ADP + (R)-5-Phosphomevalonate (R02245, EC 2.7.1.36). Catalysed by mevalonate kinase: F9Y86_05065.
Step 5: (R)-5-Phosphomevalonate <=> (R)-5-Diphosphomevalonate. Reaction R03245.
Step 6: (R)-5-Diphosphomevalonate <=> Isopentenyl diphosphate. ATP + (R)-5-Diphosphomevalonate <=> ADP + Orthophosphate + Isopentenyl diphosphate + CO2 (R01121, EC 4.1.1.33). Catalysed by diphosphomevalonate decarboxylase: F9Y86_05055.
Step 7: Isopentenyl diphosphate <=> Dimethylallyl diphosphate (R01123, EC 5.3.3.2). Catalysed by isopentenyl-diphosphate Delta-isomerase: F9Y86_01215, F9Y86_13535.

## Ornithine-ammonia cycle (module M00978, partly present)
Step 1: Ammonia <=> L-Glutamine. ATP + L-Glutamate + Ammonia <=> ADP + Orthophosphate + L-Glutamine (R00253, EC 6.3.1.2). Catalysed by glutamine synthetase: F9Y86_11545, F9Y86_11550.
Step 2: L-Glutamine <=> Carbamoyl phosphate. 2 ATP + L-Glutamine + HCO3- + H2O <=> 2 ADP + Orthophosphate + L-Glutamate + Carbamoyl phosphate (R00575, EC 6.3.5.5). Catalysed by carbamoyl-phosphate synthase large subunit: carB (F9Y86_14255); carbamoyl-phosphate synthase small subunit: carA (F9Y86_12160).
Step 3: Carbamoyl phosphate <=> L-Citrulline. Reaction R01398.
Step 4: L-Citrulline <=> N-(L-Arginino)succinate. ATP + L-Citrulline + L-Aspartate <=> AMP + Diphosphate + N-(L-Arginino)succinate (R01954, EC 6.3.4.5). Catalysed by argininosuccinate synthase: F9Y86_14385.
Step 5: N-(L-Arginino)succinate <=> L-Arginine. N-(L-Arginino)succinate <=> Fumarate + L-Arginine (R01086, EC 4.3.2.1). Catalysed by argininosuccinate lyase: argH (F9Y86_14350).
Step 6: L-Arginine <=> CO2 + Ammonia. Reaction R13308.

## Phenylalanine biosynthesis, chorismate => phenylpyruvate => phenylalanine (module M00024, partly present)
Step 1: Chorismate <=> Prephenate (R01715, EC 5.4.99.5). Catalysed by chorismate mutase: F9Y86_10510.
Step 2: Prephenate <=> Phenylpyruvate. Prephenate <=> Phenylpyruvate + H2O + CO2 (R01373, EC 4.2.1.51). Catalysed by prephenate dehydratase: F9Y86_10525.
Step 3: Phenylpyruvate <=> L-Phenylalanine. L-Phenylalanine + 2-Oxoglutarate <=> Phenylpyruvate + L-Glutamate (R00694, EC 2.6.1.1, 2.6.1.9). Catalysed by aspartate aminotransferase: F9Y86_01495, F9Y86_06285; histidinol-phosphate aminotransferase: hisC.

## Zeaxanthin biosynthesis, lycopene => beta-carotene => zeaxanthin (module M01045, partly present)
Step 1: Lycopene <=> gamma-Carotene. Reaction R05341.
Step 2: gamma-Carotene <=> beta-Carotene. Reaction R03824.
Step 3: beta-Carotene <=> beta-Cryptoxanthin. beta-Carotene + 2 Reduced ferredoxin + H+ + Oxygen <=> beta-Cryptoxanthin + 2 Oxidized ferredoxin + H2O (R07558, EC 1.14.15.24). Catalysed by beta-carotene 3-hydroxylase: F9Y86_09750.
Step 4: beta-Cryptoxanthin <=> Zeaxanthin. beta-Cryptoxanthin + 2 Reduced ferredoxin + H+ + Oxygen <=> Zeaxanthin + 2 Oxidized ferredoxin + H2O (R07559, EC 1.14.15.24). Catalysed by beta-carotene 3-hydroxylase: F9Y86_09750.

## Further reactions
- 3-Oxo-OPC8-CoA <=> OPC6-CoA. OPC6-CoA + Acetyl-CoA <=> CoA + 3-Oxo-OPC8-CoA (R07891, EC 2.3.1.16). Catalysed by acetyl-CoA acyltransferase: F9Y86_04175.
- 3-Oxo-OPC6-CoA <=> OPC4-CoA. OPC4-CoA + Acetyl-CoA <=> CoA + 3-Oxo-OPC6-CoA (R07895, EC 2.3.1.16). Catalysed by acetyl-CoA acyltransferase: F9Y86_04175.
- 3-Oxo-OPC4-CoA <=> (+)-7-Isojasmonic acid CoA. (+)-7-Isojasmonic acid CoA + Acetyl-CoA <=> CoA + 3-Oxo-OPC4-CoA (R07899, EC 2.3.1.16). Catalysed by acetyl-CoA acyltransferase: F9Y86_04175.
- (S)-3-Hydroxy-3-methylglutaryl-CoA <=> (R)-Mevalonate. (R)-Mevalonate + CoA + 2 NAD+ <=> (S)-3-Hydroxy-3-methylglutaryl-CoA + 2 NADH + 2 H+ (R02081, EC 1.1.1.88). Catalysed by hydroxymethylglutaryl-CoA reductase: F9Y86_05025.
- Glycine <=> L-Serine. 5,10-Methylenetetrahydrofolate + Glycine + H2O <=> Tetrahydrofolate + L-Serine (R00945, EC 2.1.2.1). Catalysed by glycine hydroxymethyltransferase: F9Y86_00295.
- Glycine <=> Ammonia. Glycine + Tetrahydrofolate + NAD+ <=> 5,10-Methylenetetrahydrofolate + Ammonia + CO2 + NADH + H+ (R01221, EC 1.4.1.27). Catalysed by glycine cleavage system P protein (glycine dehydrogenase): gcvP (F9Y86_12420); dihydrolipoyl dehydrogenase: lpdA (F9Y86_10940), lpdA (F9Y86_13830); glycine cleavage system T protein (aminomethyltransferase): gcvT (F9Y86_15030); glycine cleavage system H protein: gcvH (F9Y86_08540).
